KBase model GCF_000185885.1: Purine metabolism
Organism: Staphylococcus pseudintermedius HKU10-03
60 reactions and 45 genes.
The model file names no subsystems; reactions are grouped by the subsystem or pathway that their identifiers have in BiGG, VMH, KEGG or MetaCyc, so a group may be only a fragment of its pathway.

1. ATP:AMP phosphotransferase (rxn00097_c0), EC 2.7.4.3
   ATP + AMP + H+ <-> 2 ADP  (cytosol)
   Genes: SPSINT_RS09660

2. 1-(5-Phospho-D-ribosyl)-5-amino-4-imidazolecarboxylate carboxy-lyase (rxn02938_c0), EC 4.1.1.21
   H+ + 5'-Phosphoribosyl-4-carboxy-5-aminoimidazole -> CO2 + AIR  (cytosol)
   Genes: (SPSINT_RS03955 and SPSINT_RS03960) or SPSINT_RS03960 or SPSINT_RS03955

3. 2-(Formamido)-N1-(5-phosphoribosyl)acetamidine cyclo-ligase (ADP-forming) (rxn02937_c0), EC 6.3.3.1
   ATP + 5'-Phosphoribosylformylglycinamidine <-> ADP + Phosphate + H+ + AIR  (cytosol)
   Genes: SPSINT_RS03990

4. 2'-Deoxyguanosine 5'-triphosphate:oxydized-thioredoxin 2'-oxidoreductase (rxn05234_c0), EC 1.17.4.2
   GTP + trdrd -> H2O + dGTP + trdox  (cytosol)
   Genes: SPSINT_RS11495

5. ATP:dGDP phosphotransferase (rxn01353_c0), EC 2.7.4.6
   ATP + dGDP <-> ADP + dGTP  (cytosol)
   Genes: SPSINT_RS05925

6. rxn04457 (rxn04457_c0)
   5-Hydroxy-2-oxo-4-ureido-2,5-dihydro-1H-imidazole-5-carboxylate -> CO2 + (R)-Allantoin  (cytosol)

7. 5-phosphoribosylamine:diphosphate phospho-alpha-D-ribosyltransferase (glutamate-amidating) (rxn00790_c0), EC 2.4.2.14
   H2O + L-Glutamine + PRPP -> PPi + L-Glutamate + H+ + 5-Phosphoribosylamine  (cytosol)
   Genes: SPSINT_RS03985

8. 5-Phospho-D-ribosylamine:glycine ligase (ADP-forming) (rxn02895_c0), EC 6.3.4.13
   ATP + Glycine + 5-Phosphoribosylamine -> ADP + Phosphate + H+ + GAR  (cytosol)
   Genes: SPSINT_RS04005

9. 10-Formyltetrahydrofolate:5'-phosphoribosylglycinamide formyltransferase (rxn03004_c0), EC 2.1.2.2
   10-Formyltetrahydrofolate + GAR <-> H+ + Tetrahydrofolate + N-Formyl-GAR  (cytosol)
   Genes: SPSINT_RS03995

10. 10-Formyltetrahydrofolate:5'-phosphoribosyl-5-amino-4-imidazolecarboxamide formyltransferase (rxn03137_c0), EC 2.1.2.3
   10-Formyltetrahydrofolate + AICAR <-> Tetrahydrofolate + FAICAR  (cytosol)
   Genes: SPSINT_RS04000

11. IMP 1,2-hydrolase (decyclizing) (rxn00832_c0), EC 2.1.2.3, 3.5.4.10
   H2O + IMP <-> FAICAR  (cytosol)
   Genes: SPSINT_RS04000

12. 5'-Phosphoribosylformylglycinamide:L-glutamine amido-ligase (ADP-forming) (rxn03084_c0), EC 6.3.5.3
   H2O + ATP + L-Glutamine + N-Formyl-GAR -> ADP + Phosphate + L-Glutamate + H+ + 5'-Phosphoribosylformylglycinamidine  (cytosol)
   Genes: SPSINT_RS03970 and SPSINT_RS03975 and SPSINT_RS03980

13. ATP:GDP phosphotransferase (rxn00237_c0), EC 2.7.4.6
   ATP + GDP <-> ADP + GTP  (cytosol)
   Genes: SPSINT_RS05925

14. Adenosine 5'-monophosphate phosphohydrolase (rxn00132_c0), EC 3.1.3.5
   H2O + AMP -> Phosphate + Adenosine  (cytosol)
   Genes: SPSINT_RS10535

15. Adenosine ribohydrolase (rxn00927_c0), EC 3.2.2.1, 3.2.2.7, 3.2.2.8
   H2O + Adenosine <-> D-Ribose + Adenine  (cytosol)
   Genes: SPSINT_RS03915

16. Xanthosine ribohydrolase (rxn01545_c0), EC 3.2.2.1, 3.2.2.8
   H2O + Xanthosine <-> D-Ribose + XAN  (cytosol)
   Genes: SPSINT_RS03915

17. Inosine ribohydrolase (rxn01299_c0), EC 3.2.2.1, 3.2.2.2, 3.2.2.8
   H2O + Inosine <-> D-Ribose + HYXN  (cytosol)
   Genes: SPSINT_RS03915

18. Guanosine ribohydrolase (rxn01226_c0), EC 3.2.2.1, 3.2.2.8
   H2O + Guanosine <-> D-Ribose + Guanine  (cytosol)
   Genes: SPSINT_RS03915

19. guanosine:phosphate alpha-D-ribosyltransferase (rxn01548_c0), EC 2.4.2.1, 2.4.2.15
   Phosphate + Guanosine <-> Guanine + Ribose 1-phosphate  (cytosol)
   Genes: SPSINT_RS09220

20. GMP:diphosphate 5-phospho-alpha-D-ribosyltransferase (rxn00915_c0), EC 2.4.2.22, 2.4.2.7, 2.4.2.8
   PRPP + Guanine -> PPi + H+ + GMP  (cytosol)
   Genes: SPSINT_RS00870

21. inosine-5'-phosphate:NADP+ oxidoreductase (aminating) (rxn00837_c0), EC 1.6.6.8, 1.7.1.7
   NADPH + 2 H+ + GMP -> NADP + NH3 + IMP  (cytosol)
   Genes: SPSINT_RS05415

22. IMP:L-aspartate ligase (GDP-forming) (rxn00838_c0), EC 6.3.4.4
   GTP + L-Aspartate + IMP -> Phosphate + GDP + 2 H+ + Adenylosuccinate  (cytosol)
   Genes: SPSINT_RS12315

23. N6-(1,2-dicarboxyethyl)AMP AMP-lyase (fumarate-forming) (rxn00800_c0), EC 4.3.2.2
   Adenylosuccinate <-> AMP + Fumarate  (cytosol)
   Genes: SPSINT_RS08510

24. 1-(5'-Phosphoribosyl)-5-amino-4-(N-succinocarboxamide)-imidazole AMP-lyase (rxn03136_c0), EC 4.3.2.2
   SAICAR <-> H+ + Fumarate + AICAR  (cytosol)
   Genes: SPSINT_RS08510

25. Inosine 5'-monophosphate phosphohydrolase (rxn00831_c0), EC 3.1.3.5, 3.1.3.99
   H2O + IMP -> Phosphate + Inosine  (cytosol)
   Genes: SPSINT_RS10535

26. inosine:phosphate alpha-D-ribosyltransferase (rxn01358_c0), EC 2.4.2.1, 2.4.2.15
   Phosphate + Inosine <-> HYXN + Ribose 1-phosphate  (cytosol)
   Genes: SPSINT_RS09220

27. IMP:diphosphate phospho-D-ribosyltransferase (rxn00836_c0), EC 2.4.2.8
   PRPP + HYXN -> PPi + H+ + IMP  (cytosol)
   Genes: SPSINT_RS00870

28. IMP:NAD+ oxidoreductase (rxn00834_c0), EC 1.1.1.205
   H2O + NAD + IMP <-> NADH + H+ + XMP  (cytosol)
   Genes: SPSINT_RS00290

29. Xanthosine 5'-phosphate phosphohydrolase (rxn01961_c0), EC 3.1.3.5
   H2O + XMP -> Phosphate + Xanthosine  (cytosol)
   Genes: SPSINT_RS10535

30. Xanthosine:orthophosphate ribosyltransferase (rxn01649_c0), EC 2.4.2.-, 2.4.2.1
   Phosphate + Xanthosine <-> XAN + Ribose 1-phosphate  (cytosol)
   Genes: SPSINT_RS09220

31. XMP:pyrophosphate phosphoribosyltransferase (rxn01544_c0), EC 2.4.2.22, 2.4.2.8
   PRPP + XAN -> PPi + H+ + XMP  (cytosol)
   Genes: SPSINT_RS00870 or SPSINT_RS00280

32. Xanthosine-5'-phosphate:ammonia ligase (AMP-forming) (rxn00916_c0), EC 6.3.4.1, 6.3.5.2
   ATP + NH3 + XMP -> PPi + AMP + 3 H+ + GMP  (cytosol)

33. Guanosine 5'-monophosphate phosphohydrolase (rxn00913_c0), EC 3.1.3.5
   H2O + GMP -> Phosphate + Guanosine  (cytosol)
   Genes: SPSINT_RS10535

34. ATP:GMP phosphotransferase (rxn00239_c0), EC 2.7.4.8
   ATP + H+ + GMP <-> ADP + GDP  (cytosol)
   Genes: SPSINT_RS04650

35. Adenosine:phosphate alpha-D-ribosyltransferase (rxn01138_c0), EC 2.4.2.1
   Phosphate + Adenosine <-> Adenine + Ribose 1-phosphate  (cytosol)
   Genes: SPSINT_RS09220

36. AMP:diphosphate phospho-D-ribosyltransferase (rxn00139_c0), EC 2.4.2.7, 2.4.2.8
   PRPP + Adenine -> PPi + AMP + H+  (cytosol)
   Genes: SPSINT_RS07055

37. Deoxyadenosine:orthophosphate ribosyltransferase (rxn01859_c0), EC 2.4.2.1
   Phosphate + Deoxyadenosine <-> Adenine + deoxyribose-1-phosphate  (cytosol)
   Genes: SPSINT_RS09220

38. Deoxyguanosine:orthophosphate ribosyltransferase (rxn01446_c0), EC 2.4.2.1, 2.4.2.4
   Phosphate + Deoxyguanosine <-> Guanine + deoxyribose-1-phosphate  (cytosol)
   Genes: SPSINT_RS09220

39. Deoxyinosine:orthophosphate ribosyltransferase (rxn01985_c0), EC 2.4.2.1, 2.4.2.4
   Phosphate + Deoxyinosine <-> HYXN + deoxyribose-1-phosphate  (cytosol)
   Genes: SPSINT_RS09220

40. Adenosine aminohydrolase (rxn01137_c0), EC 3.5.4.4
   H2O + H+ + Adenosine -> NH3 + Inosine  (cytosol)
   Genes: SPSINT_RS00190

41. 1-(5-Phosphoribosyl)-5-amino-4-carboxyimidazole:L-aspartate ligase (ADP-forming) (rxn03147_c0), EC 6.3.2.6
   ATP + L-Aspartate + 5'-Phosphoribosyl-4-carboxy-5-aminoimidazole -> ADP + Phosphate + H+ + SAICAR  (cytosol)
   Genes: SPSINT_RS03965

42. ATP:IDP phosphotransferase (rxn00515_c0), EC 2.7.4.6
   ATP + IDP <-> ADP + ITP  (cytosol)
   Genes: SPSINT_RS05925

43. ADPribose ribophosphohydrolase (rxn00775_c0), EC 3.6.1.-, 3.6.1.13, 3.6.1.21
   H2O + ADPribose -> AMP + 2 H+ + ribose-5-phosphate  (cytosol)
   Genes: SPSINT_RS06045

44. 2'-Deoxyadenosine 5'-diphosphate:oxidized-thioredoxin 2'-oxidoreductase (rxn05231_c0), EC 1.17.4.1
   ADP + trdrd -> H2O + dADP + trdox  (cytosol)
   Genes: SPSINT_RS02345 and SPSINT_RS02335 and SPSINT_RS02340

45. ATP:dAMP phosphotransferase (rxn01127_c0), EC 2.7.4.11, 2.7.4.3
   ATP + H+ + dAMP <-> ADP + dADP  (cytosol)
   Genes: SPSINT_RS09660

46. ATP:dADP phosphotransferase (rxn00839_c0), EC 2.7.4.6
   ATP + dADP <-> ADP + dATP  (cytosol)
   Genes: SPSINT_RS05925

47. ATP:GTP 3'-diphosphotransferase (rxn00303_c0), EC 2.7.6.5
   ATP + GTP <-> AMP + 2 H+ + Guanosine 5'-triphosphate,3'-diphosphate  (cytosol)
   Genes: SPSINT_RS07050 or (SPSINT_RS03530 and SPSINT_RS10955)

48. ATP diphosphate-lyase (cyclizing; 3',5'-cyclic-AMP-forming) (rxn00065_c0), EC 4.6.1.1
   ATP -> PPi + H+ + cAMP  (cytosol)
   Genes: SPSINT_RS03520 or SPSINT_RS03520

49. Urea amidohydrolase (rxn00101_c0), EC 3.5.1.5
   H2O + 2 H+ + Urea -> CO2 + 2 NH3  (cytosol)
   Genes: (SPSINT_RS11040 and SPSINT_RS11030 and SPSINT_RS11035) or (SPSINT_RS00085 and SPSINT_RS00090 and SPSINT_RS00080 and SPSINT_RS00075)

50. 2',3'-Cyclic AMP 3'-nucleotidohydrolase (rxn02521_c0), EC 3.1.4.16
   H2O + 2',3'-Cyclic AMP -> H+ + 3'-AMP  (cytosol)
   Genes: SPSINT_RS03735

51. 2',3'-Cyclic GMP 3'-nucleotidohydrolase (rxn03483_c0), EC 3.1.4.16
   H2O + 2',3'-Cyclic GMP -> H+ + Gp  (cytosol)
   Genes: SPSINT_RS03735

52. 2'-Deoxyguanosine 5'-diphosphate:oxidized-thioredoxin 2'-oxidoreductase (rxn05233_c0), EC 1.17.4.1
   GDP + trdrd -> H2O + dGDP + trdox  (cytosol)
   Genes: SPSINT_RS02345 and SPSINT_RS02335 and SPSINT_RS02340

53. ATP:(d)GMP phosphotransferase (rxn01509_c0), EC 2.7.4.12, 2.7.4.8
   ATP + H+ + dGMP <-> ADP + dGDP  (cytosol)
   Genes: SPSINT_RS04650

54. ATP:carbamate phosphotransferase (rxn00114_c0), EC 2.7.2.2
   ATP + CO2 + NH3 <-> ADP + 2 H+ + Carbamoylphosphate  (cytosol)
   Genes: SPSINT_RS12135

55. 2'-Deoxyadenosine 5'-triphosphate:oxydized-thioredoxin 2'-oxidoreductase (rxn05232_c0), EC 1.17.4.2
   ATP + trdrd -> H2O + dATP + trdox  (cytosol)
   Genes: SPSINT_RS11495

56. 2'-Deoxyguanosine 5'-monophosphate phosphohydrolase (rxn01445_c0), EC 3.1.3.5
   H2O + dGMP -> Phosphate + Deoxyguanosine  (cytosol)
   Genes: SPSINT_RS10535

57. ATP:deoxyguanosine 5'-phosphotransferase (rxn01444_c0), EC 2.7.1.113
   ATP + Deoxyguanosine <-> ADP + H+ + dGMP  (cytosol)
   Genes: SPSINT_RS01265 and SPSINT_RS01260

58. ATP:deoxyadenosine 5'-phosphotransferase (rxn01508_c0), EC 2.7.1.76
   ATP + Deoxyadenosine <-> ADP + H+ + dAMP  (cytosol)
   Genes: SPSINT_RS01265 and SPSINT_RS01260

59. 2'-Deoxyadenosine 5'-monophosphate phosphohydrolase (rxn01507_c0), EC 3.1.3.5
   H2O + dAMP -> Phosphate + Deoxyadenosine  (cytosol)
   Genes: SPSINT_RS10535

60. Deoxyadenosine aminohydrolase (rxn01858_c0), EC 3.5.4.4
   H2O + H+ + Deoxyadenosine -> NH3 + Deoxyinosine  (cytosol)
   Genes: SPSINT_RS00190